Gut microbiome atlas model msp_1325, a genome-scale metabolic model of Megasphaera micronuciformis (metagenomic species pangenome msp_1325): subsystems with one or two reactions
The model file names no subsystems; reactions are grouped by the subsystem or pathway that their identifiers have in BiGG, VMH, KEGG or MetaCyc, so a group may be only a fragment of its pathway.

(aminomethyl)phosphonate degradation
1. Pyrophosphate phosphohydrolase (rxn00001), EC 3.6.1.1
   H2O + PPi -> 2 Phosphate + 2 H+  (cytosol)

pyruvate fermentation to acetate and lactate I
1. pyruvate:NAD+ 2-oxidoreductase (CoA-acetylating) (rxn00154), EC 1.2.4.1, 1.8.1.4, 2.3.1.12, 1.2.1.51
   NAD + CoA + Pyruvate -> NADH + CO2 + Acetyl-CoA  (cytosol)

superoxide radicals degradation
1. Superoxide:superoxide oxidoreductase (rxn00206), EC 1.15.1.1
   2 O2- -> O2 + H2O2  (cytosol)

D-Alanine metabolism
1. L-Alanine racemase (rxn00283), EC 5.1.1.1
   L-Alanine <-> D-Alanine  (cytosol)
2. D-AlanineD-Alanine ligase (ADP-forming) (rxn00851), EC 6.3.2.4
   ATP + 2 D-Alanine -> ADP + Phosphate + H+ + Ala-Ala  (cytosol)

Synthesis and degradation of ketone bodies
1. (S)-3-Hydroxy-3-methylglutaryl-CoA acetoacetate-lyase (rxn00991), EC 4.1.3.4
   HMG-CoA <-> Acetyl-CoA + Acetoacetate  (cytosol)
2. Succinyl-CoA:3-oxo-acid CoA-transferase (rxn00290), EC 2.8.3.5
   Succinyl-CoA + Acetoacetate <-> Succinate + Acetoacetyl-CoA  (cytosol)

superpathway of chorismate metabolism
1. GTP 7,8-8,9-dihydrolase (rxn00299), EC 3.5.4.16
   H2O + GTP -> Formate + H+ + 7,8-Dihydroneopterin 3'-triphosphate  (cytosol)

Lysine degradation
1. L-Lysine carboxy-lyase (rxn00322), EC 4.1.1.18
   L-Lysine + H+ -> CO2 + Cadaverine  (cytosol)
2. 4-Trimethylammoniobutanal:NAD+ 1-oxidoreductase (rxn02350), EC 1.2.1.3, 1.2.1.47
   H2O + NAD + 4-Trimethylammoniobutanal -> NADH + 2 H+ + gamma-butyrobetaine  (cytosol)

S-methyl-5-thio-alpha-D-ribose 1-phosphate degradation II
1. O-Acetyl-L-homoserine acetate-lyase (adding methanethiol) (rxn00453), EC 2.5.1.49, 4.2.99.10
   MTTL + O-Acetyl-L-homoserine -> Acetate + L-Methionine + H+  (cytosol)

Carbon fixation in photosynthetic organisms
1. D-Fructose 6-phosphate:D-glyceraldehyde-3-phosphate glycolaldehyde (rxn00785), EC 2.2.1.1
   D-fructose-6-phosphate + Glyceraldehyde3-phosphate <-> D-Xylulose5-phosphate + D-Erythrose4-phosphate  (cytosol)
2. Sedoheptulose 1,7-bisphosphate D-glyceraldehyde-3-phosphate-lyase (rxn01334), EC 4.1.2.13
   Sedoheptulose 1,7-bisphosphate <-> Glycerone-phosphate + D-Erythrose4-phosphate  (cytosol)

Biotin metabolism
1. Biotin:CoA ligase (AMP-forming) (rxn00792), EC 6.2.1.11, 6.3.4.9, 6.3.4.10, 6.3.4.11, 6.3.4.15
   PPi + Biotinyl-5-AMP -> ATP + H+ + BIOT  (cytosol)
2. Biotinyl-5'-AMP:apo-[carboxylase] ligase (AMP-forming) (rxn06864), EC 6.3.4.9, 6.3.4.10, 6.3.4.11, 6.3.4.15
   Biotinyl-5-AMP + Apo-[carboxylase] -> AMP + Holo-[carboxylase]  (cytosol)

Tyrosine metabolism
1. 3-Fumarylpyruvate acylhydrolase (rxn00801), EC 3.7.1.5
   H2O + 3-Fumarylpyruvate -> Pyruvate + H+ + Fumarate  (cytosol)
2. 3-(4-Hydroxyphenyl)pyruvate keto-enol-isomerase (rxn02397), EC 5.3.2.1
   4-Hydroxy-enol-phenylpyruvate -> p-hydroxyphenylpyruvate  (cytosol)

Fatty acid elongation
1. Acetyl-CoA:acetyl-CoA C-acetyltransferase (rxn00874), EC 2.3.1.9, 2.3.1.16
   CoA + 3-Oxohexanoyl-CoA -> Acetyl-CoA + Butyryl-CoA  (cytosol)

Inositol phosphate metabolism
1. myo-Inositol 1-phosphate phosphahydrolase (rxn00881), EC 3.1.3.25
   H2O + Inositol 1-phosphate -> Phosphate + H+ + L-Inositol  (cytosol)
2. myo-Inositol 4-phosphate phosphahydrolase (rxn00882), EC 3.1.3.25
   H2O + Inositol 4-phosphate -> Phosphate + H+ + L-Inositol  (cytosol)

Aminobenzoate degradation
1. 4-Hydroxybenzoate carboxy-lyase (rxn00921), EC 4.1.1.61
   H+ + 4-Hydroxybenzoate -> CO2 + Phenol  (cytosol)
2. NADPH:p-benzoquinone oxidoreductase (rxn03558), EC 1.6.5.6, 1.6.5.2
   NADPH + H+ + Chinone -> NADP + Quinol  (cytosol)

superpathway of (Kdo)2-lipid A biosynthesis
1. D-Arabinose-5-phosphate ketol-isomerase (rxn01117), EC 5.3.1.13
   D-Arabinose5-phosphate <-> D-Ribulose5-phosphate  (cytosol)

succinoglycan biosynthesis
1. UDP galactose:undecaprenyl-phosphate galactose phosphotransferase (rxn01119), EC 2.7.8.6
   UDP-galactose + Undecaprenylphosphate <-> UMP + alpha-D-Galactosyl-diphosphoundecaprenol  (cytosol)

sedoheptulose bisphosphate bypass
1. ATP:Sedoheptulose 7-phosphate 1-phosphotransferase (rxn01343), EC 2.7.1.11
   ATP + Sedoheptulose7-phosphate -> ADP + Sedoheptulose 1,7-bisphosphate  (cytosol)

Benzoate degradation
1. (S)-3-Hydroxybutanoyl-CoA:NADP+ oxidoreductase (rxn01452), EC 1.1.1.157
   NADPH + H+ + Acetoacetyl-CoA -> NADP + (S)-3-Hydroxybutyryl-CoA  (cytosol)
2. 4-Carboxymuconolactone carboxy-lyase (rxn02483), EC 4.1.1.44
   H+ + 4-Carboxymuconolactone <-> CO2 + 3-oxoadipate-enol-lactone  (cytosol)

L-lysine biosynthesis I
1. L-Aspartate-4-semialdehyde hydro-lyase (adding pyruvate and (rxn01644), EC 4.2.1.52
   Pyruvate + L-Aspartate4-semialdehyde -> 2 H2O + H+ + Dihydrodipicolinate  (cytosol)

C5-Branched dibasic acid metabolism
1. Succinyl-CoA:citramalate CoA-transferase (rxn01734), EC 2.8.3.7
   Succinyl-CoA + Itaconate <-> Succinate + Itaconyl-CoA  (cytosol)

superpathway of seleno-compound metabolism
1. O3-Acetyl-L-serine acetate-lyase (adding hydrogen sulfide) (rxn02571), EC 2.5.1.47
   O-Acetyl-L-serine + Selenide <-> Acetate + H+ + Selenocysteine  (cytosol)

arachidonate metabolites biosynthesis
1. (5-Glutamyl)-peptide:amino-acid 5-glutamyltransferase (rxn02727), EC 2.3.2.2
   H2O + Leukotriene C4 <-> L-Glutamate + LTD4  (cytosol)

Cyanoamino acid metabolism
1. (5-Glutamyl)-peptide:amino-acid 5-glutamyltransferase (rxn02791), EC 2.3.2.2
   L-Glutamate + L-3-Cyanoalanine <-> H2O + gamma-Glutamyl-beta-cyanoalanine  (cytosol)
2. gamma-Glutamyl-beta-aminopropiononitrile amidohydrolase (rxn14123), EC 2.3.2.2
   L-Glutamate + 3-Aminopropiononitrile <-> H2O + gamma-Glutamyl-3-aminopropiononitrile  (cytosol)

4-hydroxymandelate degradation
1. (S)-4-Hydroxymandelate racemase (rxn02904), EC 5.1.2.2
   (S)-4-Hydroxymandelate <-> (R)-4-Hydroxymandelate  (cytosol)

D-Arginine and D-ornithine metabolism
1. D-threo-2,4-diaminopentanoate:NADP+ oxidoreductase(phosphorylating) (rxn02931), EC 1.2.1.12, 1.4.1.12
   H2O + NADP + 2,4-Diaminopentanoate <-> NADPH + NH3 + H+ + 2-Amino-4-oxopentanoate  (cytosol)

lactose degradation II
1. 3-Ketolactose galactohydrolase (rxn03273), EC 3.2.1.23
   H2O + 3-Ketolactose -> beta-D-Glucose + 3-Keto-beta-D-galactose  (cytosol)

Styrene degradation
1. rxn03798, EC 2.8.3.1
   Acetate + Lactoyl-CoA <-> Acetyl-CoA + L-Lactate  (cytosol)

poly(ribitol phosphate) wall teichoic acid biosynthesis I (B. subtilis)
1. UDP-N-acetyl-D-mannosamine:N-acetyl-beta-D- (rxn03852), EC 2.4.1.187
   UDP-N-acetyl-D-mannosamine + Undecaprenyl diphospho N-acetyl-glucosamine <-> UDP + N-Acetyl-beta-D-mannosaminyl-1,4-N-acetyl-D- glucosaminyldiphosphoundecaprenol  (cytosol)

acetyl-CoA fermentation to butanoate II
1. (S)-3-Hydroxybutanoyl-CoA:NADP+ oxidoreductase (rxn03861), EC 1.1.1.157
   NADPH + H+ + Acetoacetyl-CoA -> NADP + 3-Hydroxybutanoyl-CoA  (cytosol)

Butirosin and neomycin biosynthesis
1. FMNH2:NAD+ oxidoreductase (rxn03974), EC 1.5.1.29
   NADH + FMN + H+ -> NAD + FMNH2  (cytosol)
2. FMNH2:NADP+ oxidoreductase (rxn03975), EC 1.5.1.29
   NADPH + FMN + H+ -> NADP + FMNH2  (cytosol)

arsenate detoxification III (mycothiol)
1. mycothiol:NAD+ oxidoreductase (rxn03981), EC 1.8.1.15
   NADH + H+ + Mycothione -> NAD + 2 Mycothiol  (cytosol)
2. mycothiol:NADP+ oxidoreductase (rxn03982), EC 1.8.1.15
   NADP + 2 Mycothiol <-> NADPH + H+ + Mycothione  (cytosol)

Limonene and pinene degradation
1. Aldehyde:NAD+ oxidoreductase (rxn04234), EC 1.2.1.3
   H2O + NAD + Perillaldehyde -> NADH + 2 H+ + Perillic acid  (cytosol)

Biosynthesis of ansamycins
1. sedoheptulose-7-phosphate:D-glyceraldehyde-3-phosphate (rxn04443), EC 2.2.1.1
   ribose-5-phosphate + Aminofructose 6-phosphate -> Sedoheptulose7-phosphate + Iminoerythrose 4-phosphate  (cytosol)

Metabolism of xenobiotics by cytochrome P450
1. 1,2-Dihydronaphthalene-1,2-diol dehydrogenase (rxn04822), EC 1.3.1.20
   NADP + 1,2-Dihydronaphthalene-1,2-diol -> NADPH + H+ + 1,2-Naphthalenediol  (cytosol)

oxalate degradation II
1. formyl-CoA:oxalate CoA-transferase (rxn05044), EC 2.8.3.16
   Oxalate + Formyl-CoA <-> Formate + Oxalyl-CoA  (cytosol)

tetrahydropteridine recycling
1. 5,6,7,8-tetrahydropteridine:NADH+ oxidoreductase (rxn05087), EC 1.5.1.34
   NAD + Tetrahydropteridine -> NADH + H+ + Dihydropteridine  (cytosol)
2. 5,6,7,8-tetrahydropteridine:NADPH+ oxidoreductase (rxn05088), EC 1.5.1.34
   NADP + Tetrahydropteridine -> NADPH + H+ + Dihydropteridine  (cytosol)

long-chain fatty acid activation
1. fatty-acid--CoA ligase (tetradecanoate) (rxn05736), EC 6.2.1.3
   ATP + CoA + H+ + Myristic acid -> PPi + AMP + Myristoyl-CoA  (cytosol)

N-Glycan biosynthesis
1. GDPmannose:dolichyl-phosphate O-beta-D-mannosyltransferase (rxn05918), EC 2.4.1.83
   GDP-mannose + Dolichyl phosphate <-> GDP + Dolichyl phosphate D-mannose  (cytosol)

Ether lipid metabolism
1. Acetyl-CoA:1-alkyl-sn-glycero-3-phosphate 2-O-acetyltransferase (rxn06664), EC 2.3.1.51
   Acyl-CoA + 1-Alkyl-sn-glycero-3-phosphate -> CoA + 2-Acyl-1-alkyl-sn-glycero-3-phosphate  (cytosol)

Glycosphingolipid biosynthesis - ganglio series
1. N-Acetyl-D-galactosaminyl-(N-acetylneuraminyl)-D-galactosyl-D- (rxn06737), EC 3.2.1.52
   H2O + GM2 -> N-Acetyl-D-chondrosamine + GM3  (cytosol)

Penicillin and cephalosporin biosynthesis
1. Penicillin hydrolase (rxn07099), EC 3.5.2.6
   H2O + Penam -> H+ + Penicilloic acid  (cytosol)

UREA CYCLE
1. rxn07456, EC 6.3.5.5
   2 ATP + NH3 + H2CO3 -> 2 ADP + Phosphate + H+ + Carbamoylphosphate  (cytosol)

vancomycin resistance I
1. D-Ala-D-Ala dipeptidase (rxn07466), EC 3.4.13.22, 3.4.17.14
   H2O + Ala-Ala <-> 2 D-Alanine  (cytosol)

Biosynthesis of unsaturated fatty acids
1. rxn07573, EC 1.1.1.-
   NADPH + H+ + 3-Oxostearoyl-CoA -> NADP + 3-Hydroxystearoyl-CoA  (cytosol)

Geraniol degradation
1. 3-hydroxy-3-(4-methylpent-3-en-1-yl)glutaryl-CoA acetate-lyase (rxn07879), EC 4.1.99.-, 4.1.3.26
   3-Hydroxy-3-(4-methylpent-3-en-1-yl)glutaryl-CoA <-> Acetate + 7-Methyl-3-oxo-6-octenoyl-CoA  (cytosol)

enterobacterial common antigen biosynthesis
1. UDP-N-acetylglucosamine:undecaprenylphosphate N-acetylglucosamine -1-phosphate transferase (rxn08040), EC 2.7.8.33
   UDP-N-acetylglucosamine + Undecaprenylphosphate <-> UMP + Undecaprenyl diphospho N-acetyl-glucosamine  (cytosol)

superpathway of cytosolic glycolysis (plants), pyruvate dehydrogenase and TCA cycle
1. 2-Oxogluterate dehydrogenase (rxn08094), EC 1.2.4.2, 1.8.1.4, 2.3.1.61
   NAD + CoA + 2-Oxoglutarate -> NADH + CO2 + Succinyl-CoA  (cytosol)

superpathway of fatty acid biosynthesis II (plant)
1. enoyl-[acyl-carrier-protein] reductase (NADH) (n-C16:0) (rxn08392), EC 1.3.1.9
   NADH + H+ + (2E)-Hexadecenoyl-[acp] -> NAD + Palmitoyl-ACP  (cytosol)

superpathway of branched chain amino acid biosynthesis
1. ketol-acid reductoisomerase (2-Acetolactate) (rxn08764), EC 1.1.1.86
   NADPH + H+ + 2-Aceto-2-hydroxybutanoate -> NADP + 2,3-Dihydroxy-3-methylvalerate  (cytosol)

superpathway of phospholipid biosynthesis I (bacteria)
1. stearoyl-glycerol-3-phosphate O-acyltransferase (rxn10204), EC 2.3.1.15
   Glycerol-3-phosphate + strcoa -> CoA + 1-octadecanoyl-sn-glycerol 3-phosphate  (cytosol)

sulfide oxidation III (persulfide dioxygenase)
1. S-sulfanylglutathione:oxygen oxidoreductase (rxn14050), EC 1.13.11.18
   H2O + O2 + S-Sulfanylglutathione -> GSH + Sulfite  (cytosol)

ketogluconate metabolism
1. 2-dehydro-L-idonate:NADP+ 5-oxidoreductase (rxn14063), EC 1.1.1.274
   NADP + L-Sorbosonate <-> NADPH + H+ + 2,5-diketo-D-gluconate  (cytosol)

ATP biosynthesis
1. ATP synthase (four protons for one ATP) (periplasm) (rxn08173), EC 3.6.3.14, 7.1.2.2
   ADP [cytosol] + Phosphate [cytosol] + 4 H+ [extracellularC] -> H2O [cytosol] + ATP [cytosol] + 3 H+ [cytosol]

L-leucine degradation I
1. 4-Methyl-2-oxopentanoate:NAD+ oxidoreductase (rxn01207_1), EC 1.2.1.25
   ADP + Phosphate + Isovaleryl-CoA -> ATP + CoA + Isovaleric acid  (cytosol)